# phospholipid biosynthesis (CL(18:1(9Z)/18:1(9Z)/14:0/18:1(9Z))) (PW001668)

Organism: Escherichia coli K-12 MG1655
Source: ECMDB

## Proteins
1-acyl-sn-glycerol-3-phosphate acyltransferase (plsC, b3018, P26647); Acyl carrier protein (acpP, b1094, P0A6A8); CDP-diacylglycerol--glycerol-3-phosphate 3-phosphatidyltransferase (pgsA, b1912, P0ABF8); CDP-diacylglycerol--serine O-phosphatidyltransferase (pssA, b2585, P23830); Cardiolipin synthase C (clsC, b1046, P75919); Glycerol-3-phosphate acyltransferase (plsB, b4041, P0A7A7); Glycerol-3-phosphate dehydrogenase [NAD(P)+] (gpsA, b3608, P0A6S7); Phosphatidate cytidylyltransferase (cdsA, b0175, P0ABG1); Phosphatidylglycerophosphatase A (pgpA, b0418, P18200); Phosphatidylglycerophosphatase B (pgpB, b1278, P0A924); Phosphatidylserine decarboxylase proenzyme (psd, b4160, P0A8K1)

## Metabolites
CDP-DG(19:1(9Z)/18:1(9Z)); CL(18:1(9Z)/18:1(9Z)/14:0/18:1(9Z)); Carbon dioxide; Coenzyme A; Cytidine monophosphate; Cytidine triphosphate; DG(19:1(9Z)/18:1(9Z)/0:0); Dihydroxyacetone phosphate; Ethanolamine; Glycerol 3-phosphate; Hydrogen ion; L-Serine; LPA(18:1(9Z)/0:0); NADP; NADPH; Octadecenoyl-CoA (N-C18:1CoA); PE(14:0/18:1(9Z)); PG(18:1(9Z)/18:1(9Z)); PGP(18:1(9Z)/18:1(9Z)); PS(14:0/18:1(9Z)); PS(19:iso/18:1(9Z)); Phosphate; Pyrophosphate; Stearoyl-CoA; Water

## Reactions of these enzymes among the pathway's metabolites
1. Dihydroxyacetone phosphate + Hydrogen Ion + NADPH => NADP + Glycerol 3-phosphate; enzyme: Glycerol-3-phosphate dehydrogenase [NAD(P)+] (gpsA)
2. DG(19:1(9Z)/18:1(9Z)/0:0) + Hydrogen Ion + Cytidine triphosphate => Pyrophosphate + CDP-DG(19:1(9Z)/18:1(9Z)); enzyme: Phosphatidate cytidylyltransferase (cdsA)
3. CDP-DG(19:1(9Z)/18:1(9Z)) + Glycerol 3-phosphate => Hydrogen Ion + Cytidine monophosphate + PGP(18:1(9Z)/18:1(9Z)); enzyme: CDP-diacylglycerol--glycerol-3-phosphate 3-phosphatidyltransferase (pgsA)
4. PGP(18:1(9Z)/18:1(9Z)) + Water => Phosphate + PG(18:1(9Z)/18:1(9Z)); enzyme: Phosphatidylglycerophosphatase A (pgpA), Phosphatidylglycerophosphatase B (pgpB)
5. PS(14:0/18:1(9Z)) + Hydrogen Ion => PE(14:0/18:1(9Z)) + Carbon dioxide; enzyme: Phosphatidylserine decarboxylase proenzyme (psd)
6. PE(14:0/18:1(9Z)) + PG(18:1(9Z)/18:1(9Z)) => CL(18:1(9Z)/18:1(9Z)/14:0/18:1(9Z)) + Ethanolamine; enzyme: Cardiolipin synthase C (clsC)